Coproplasma_stercoravium_corn_gapFilled_adapted (ParkinsonLab/Chicken_microbiome): 2,5-xylenol and 3,5-xylenol degradation
Organism: an organism or community that the file does not name
9 reactions and 2 genes.

1. 4-Hydroxybenzaldehyde:NADP+ oxidoreductase (rxn00958_c0), EC 1.2.1.7
   H2O + NADP + p-Hydroxybenzaldehyde ⇌ 2 H+ + NADPH + 4-Hydroxybenzoate  (cytosol)
   Genes: k141_1588_1097_2374

2. benzaldehyde:NADP+ oxidoreductase (rxn01033_c0), EC 1.2.1.7
   H2O + NADP + Benzaldehyde ⇌ 2 H+ + NADPH + Benzoate  (cytosol)
   Genes: k141_1588_1097_2374

3. (R)-2-Methylmalate hydro-lyase (rxn02749_c0), EC 4.2.1.35
   D-Citramalate ⇌ H2O + Citraconate  (cytosol)
   Genes: k141_536_761_2017

4. p-Methylbenzaldehyde:NADP+ oxidoreductase (rxn03601_c0), EC 1.2.1.7
   H2O + NADP + p-Tolualdehyde ⇌ 2 H+ + NADPH + Toluate  (cytosol)
   Genes: k141_1588_1097_2374

5. Benzaldehyde dehydrogenase (rxn12782_c0), EC 1.2.1.7
   H2O + NAD + p-Tolualdehyde ⇌ 2 H+ + NADH + Toluate  (cytosol)
   Genes: k141_1588_1097_2374

6. rxn03934 (rxn03934_c0), EC 1.2.1.7
   H2O + NADP + o-Tolualdehyde ⇌ 2 H+ + NADPH + o-Toluate  (cytosol)
   Genes: k141_1588_1097_2374

7. rxn03935 (rxn03935_c0), EC 1.2.1.7
   H2O + NADP + m-Tolualdehyde ⇌ 2 H+ + NADPH + m-toluate  (cytosol)
   Genes: k141_1588_1097_2374

8. Benzaldehyde dehydrogenase (rxn12781_c0), EC 1.2.1.7
   H2O + NAD + m-Tolualdehyde ⇌ 2 H+ + NADH + m-toluate  (cytosol)
   Genes: k141_1588_1097_2374

9. 3-hydroxybenzaldehyde:NADP+ oxidoreductase (rxn07481_c0), EC 1.2.1.7
   H2O + NADP + 3-Hydroxybenzaldehyde ⇌ 2 H+ + NADPH + 3-Hydroxybenzoate  (cytosol)
   Genes: k141_1588_1097_2374

Genes: k141_1588_1097_2374, k141_536_761_2017